One subsystem of Stanieria-Cyanosphaera (paromita98/RECONSTRUCTION-OF-GENOME-SCALE-METABOLIC-MODEL), a genome-scale metabolic model of Stanieria cyanosphaera: 4 reactions and 1 gene.

- 2-Oxoglutarate + L-Tryptophan <-> L-Glutamate + Indolepyruvate in the cytosol. L-Tryptophan:2-oxoglutarate aminotransferase (EC 2.6.1.1, 2.6.1.57, 2.6.1.27), encoded by NC_019748_1_1946043_1944889.
- 2-Oxoglutarate + 5-Hydroxy-L-tryptophan <-> L-Glutamate + 5-Hydroxyindolepyruvate in the cytosol. 5-Hydroxy-L-tryptophan:2-oxoglutarate aminotransferase (EC 2.6.1.1, 2.6.1.57, 2.6.1.27), encoded by NC_019748_1_1946043_1944889.
- H+ + L-Tyrosine -> CO2 + Tyramine in the cytosol. L-tyrosine carboxy-lyase (tyramine-forming) (EC 4.1.1.28, 4.1.1.25), no gene assigned.
- H+ + L-Dopa -> CO2 + Dopamine in the cytosol. 3,4-Dihydroxy-L-phenylalanine carboxy-lyase (EC 4.1.1.28, 4.1.1.25), no gene assigned.

Subsystem: (S)-reticuline biosynthesis I